CA2 (SystemsBioinformatics/pub-data): Anaplerotic Reactions
Organism: Pseudomonas putida KT2440
5 reactions and 5 genes.
The model file names no subsystems; reactions are grouped by the subsystem or pathway that their identifiers have in BiGG, VMH, KEGG or MetaCyc, so a group may be only a fragment of its pathway.

1. Isocitrate lyase, EC 4.1.3.1
   Isocitrate → Succinate + Glyoxylate  (cytosol)
   Genes: PP_4116
   Note: RHEA: 13245;13246;13247;13248
KEGG Reaction: R00479
UniPathway Reaction: UCR00479;UER00719
MetaNetX (MNX) Equation: MNXR31733

2. Malate synthase, EC 2.3.3.9
   H2O + Acetyl-CoA + Glyoxylate → H+ + CoA + L-Malate  (cytosol)
   Genes: PP_0356
   Note: BioCyc: META:MALSYN-RXN
BioPath Reaction: RXN00920
MetaNetX (MNX) Equation: MNXR3388
KEGG Reaction: R00472
RHEA: 18181;18182;18183;18184
UniPathway Reaction: UCR00472;UER00720

3. Malic enzyme (NAD), EC 1.1.1.39
   NAD+ + L-Malate → NADH + Pyruvate + CO2  (cytosol)
   Genes: PP_5085
   Note: BioCyc: META:1.1.1.39-RXN
BioPath Reaction: RXN00044
MetaNetX (MNX) Equation: MNXR3470
RHEA: 12653;12654;12655;12656
KEGG Reaction: R00214

4. Inorganic diphosphatase, EC 3.6.1.1
   H2O + Diphosphate → 2 Phosphate + H+  (cytosol)
   Genes: PP_0538
   Note: BioCyc: META:INORGPYROPHOSPHAT-RXN
BioPath Reaction: RXN00452
MetaNetX (MNX) Equation: MNXR4373
RHEA: 24576;24577;24578;24579
KEGG Reaction: R00004

5. Phosphoenolpyruvate carboxylase, EC 4.1.1.31
   H2O + CO2 + Phosphoenolpyruvate → Phosphate + H+ + Oxaloacetate  (cytosol)
   Genes: PP_1505
   Note: RHEA: 23072;23073;23074;23075
BioPath Reaction: RXN00387
MetaNetX (MNX) Equation: MNXR4381
KEGG Reaction: R00345